Metabolic pathways - Actinomyces sp. HMT 175 (part 3 of 3)
KEGG pathway achn01100
Organism: Actinomyces sp. HMT 175 (Prokaryotes > Bacteria > Actinomycetota > Actinomyces)
Genes are placed on KEGG's reference pathway by orthology. The organism may not use every step.
Only part of this genome's gene assignments is listed here.

## Further reactions
- Ubiquinone + NADH + H+ => Ubiquinol + NAD+. Ubiquinone + NADH + H+ + 4 H+ <=> Ubiquinol + NAD+ + 4 H+ (R11945, EC 7.1.1.2). Catalysed by NADH-quinone oxidoreductase subunit A: ndhC (JJJ14_10075); NADH-quinone oxidoreductase subunit E: nuoE (JJJ14_10055); NADH-quinone oxidoreductase subunit F: nuoF (JJJ14_10050); NADH-quinone oxidoreductase subunit H: nuoH (JJJ14_10040); NADH-quinone oxidoreductase subunit I: nuoI (JJJ14_10035); NADH-quinone oxidoreductase subunit K: nuoK (JJJ14_10025); NADH-quinone oxidoreductase subunit L: nuoL (JJJ14_10020); NADH-quinone oxidoreductase subunit M: JJJ14_10015; NADH-quinone oxidoreductase subunit N: nuoN (JJJ14_10010).
- D-Ribose 5-phosphate + D-Glyceraldehyde 3-phosphate + L-Glutamine <=> Pyridoxal phosphate. D-Ribose 5-phosphate + D-Glyceraldehyde 3-phosphate + L-Glutamine <=> Pyridoxal phosphate + L-Glutamate + 3 H2O + Orthophosphate (R10089, EC 4.3.3.6). Catalysed by pyridoxal 5'-phosphate synthase pdxS subunit: pdxS (JJJ14_06875); pyridoxal 5'-phosphate synthase pdxT subunit: pdxT (JJJ14_06865).
- 2-Oxoadipate <=> Glutaryl-CoA. 2-Oxoadipate + CoA + NAD+ <=> Glutaryl-CoA + CO2 + NADH + H+ (R01933, EC 1.2.1.-). Catalysed by dihydrolipoyl dehydrogenase: lpdA.
- 3-Oxostearoyl-[acp] <=> (3R)-3-Hydroxyoctadecanoyl-[acyl-carrier protein]. 3-Oxostearoyl-[acp] + NADPH + H+ <=> (3R)-3-Hydroxyoctadecanoyl-[acyl-carrier protein] + NADP+ (R07763, EC 1.1.1.100). Catalysed by 3-oxoacyl-[acyl-carrier protein] reductase: JJJ14_01165.
- 3-Oxopropanoate <=> beta-Alanine. beta-Alanine + 2-Oxoglutarate <=> 3-Oxopropanoate + L-Glutamate (R00908, EC 2.6.1.19). Catalysed by 4-aminobutyrate aminotransferase / (S)-3-amino-2-methylpropionate transaminase / 5-aminovalerate transaminase: gabT.
- Propanoyl-CoA <=> Propanoyl phosphate. Propanoyl-CoA + Orthophosphate <=> Propanoyl phosphate + CoA (R00921, EC 2.3.1.8). Catalysed by phosphate acetyltransferase: pta.
- Fumarate <=> L-Aspartate. L-Aspartate <=> Fumarate + Ammonia (R00490, EC 4.3.1.1). Catalysed by aspartate ammonia-lyase: aspA (JJJ14_07200).
- L-Glutamate <=> L-Glutamine. L-Glutamine + H2O <=> L-Glutamate + Ammonia (R00256, EC 3.5.1.2, 6.3.5.5). Catalysed by carbamoyl-phosphate synthase large subunit: carB; carbamoyl-phosphate synthase small subunit: carA; phosphoribosylformylglycinamidine synthase subunit PurQ / glutaminase: purQ.
- 2-Oxoglutarate <=> L-Glutamate. L-Glutamate + NAD+ + H2O <=> 2-Oxoglutarate + Ammonia + NADH + H+ (R00243, EC 1.4.1.3). Catalysed by glutamate dehydrogenase (NAD(P)+): JJJ14_02415.
- (4R)-4-Hydroxy-2-oxoglutarate <=> L-erythro-4-Hydroxyglutamate. L-erythro-4-Hydroxyglutamate + 2-Oxoglutarate <=> (4R)-4-Hydroxy-2-oxoglutarate + L-Glutamate (R05052, EC 2.6.1.1). Catalysed by aspartate aminotransferase: JJJ14_02675.
- Pyridoxine <=> Pyridoxine phosphate. ATP + Pyridoxine <=> ADP + Pyridoxine phosphate (R01909, EC 2.7.1.35). Catalysed by pyridoxine kinase: thiD (JJJ14_00195).
- Acetyl phosphate <=> Acetate. Acetyl phosphate + H2O <=> Acetate + Orthophosphate (R00317, EC 3.6.1.7). Catalysed by acylphosphatase: JJJ14_03685.
- Pyruvate <=> Acetyl-CoA. Pyruvate + CoA + NAD+ <=> Acetyl-CoA + CO2 + NADH + H+ (R00209, EC 1.2.1.104). Catalysed by pyruvate dehydrogenase E1 component: aceE (JJJ14_07190); dihydrolipoyl dehydrogenase: lpdA; pyruvate dehydrogenase E2 component (dihydrolipoyllysine-residue acetyltransferase): sucB (JJJ14_07005).
- Pyruvate <=> (S)-Lactate. (S)-Lactate + NAD+ <=> Pyruvate + NADH + H+ (R00703, EC 1.1.1.27). Catalysed by L-lactate dehydrogenase: JJJ14_04755.
- Pyruvate <=> L-Cysteine. L-Cysteine + H2O <=> Hydrogen sulfide + Pyruvate + Ammonia (R00782, EC 4.4.1.13). Catalysed by cysteine-S-conjugate beta-lyase: JJJ14_00460.
- L-Cystine <=> Thiocysteine. L-Cystine + H2O <=> Pyruvate + Ammonia + Thiocysteine (R02408, EC 4.4.1.13). Catalysed by cysteine-S-conjugate beta-lyase: JJJ14_00460.
- L-Cysteate <=> 3-Sulfopyruvate. L-Cysteate + 2-Oxoglutarate <=> 3-Sulfopyruvate + L-Glutamate (R02433, EC 2.6.1.1). Catalysed by aspartate aminotransferase: JJJ14_02675.
- 3-Sulfinylpyruvate <=> 3-Sulfino-L-alanine. 3-Sulfino-L-alanine + 2-Oxoglutarate <=> 3-Sulfinylpyruvate + L-Glutamate (R02619, EC 2.6.1.1). Catalysed by aspartate aminotransferase: JJJ14_02675.
- Mercaptopyruvate <=> L-Cysteine. L-Cysteine + 2-Oxoglutarate <=> Mercaptopyruvate + Glutamate (R00896, EC 2.6.1.1). Catalysed by aspartate aminotransferase: JJJ14_02675.
- Phosphoenolpyruvate <=> Pyruvate. Nucleoside triphosphate + Pyruvate <=> NDP + Phosphoenolpyruvate (R02320, EC 2.7.1.40). Catalysed by pyruvate kinase: pyk.
- 2-Oxoglutarate <=> Succinyl-CoA. 2-Oxoglutarate + CoA + NAD+ <=> Succinyl-CoA + CO2 + NADH + H+ (R08549, EC 1.2.1.105). Catalysed by dihydrolipoyl dehydrogenase: lpdA.
- D-Glutamate <=> D-Glutamine. D-Glutamine + H2O <=> D-Glutamate + Ammonia (R01579, EC 3.5.1.2). Catalysed by phosphoribosylformylglycinamidine synthase subunit PurQ / glutaminase: purQ.
- (S)-Methylmalonate semialdehyde <=> Propanoyl-CoA. (S)-Methylmalonate semialdehyde + CoA + NAD+ <=> Propanoyl-CoA + CO2 + NADH + H+ (R00935, EC 1.2.1.27). Catalysed by malonate-semialdehyde dehydrogenase (acetylating) / methylmalonate-semialdehyde dehydrogenase: JJJ14_03355.
- (S)-Methylmalonate semialdehyde <=> L-3-Aminoisobutanoate. L-3-Aminoisobutanoate + 2-Oxoglutarate <=> (S)-Methylmalonate semialdehyde + L-Glutamate (R04188, EC 2.6.1.22). Catalysed by 4-aminobutyrate aminotransferase / (S)-3-amino-2-methylpropionate transaminase / 5-aminovalerate transaminase: gabT.
- Itaconate <=> Itaconyl-CoA. ATP + Itaconate + CoA <=> ADP + Orthophosphate + Itaconyl-CoA (R02404, EC 6.2.1.5). Catalysed by succinyl-CoA synthetase alpha subunit: sucD; succinyl-CoA synthetase beta subunit: sucC.
- 2-Deoxy-5-keto-D-gluconic acid 6-phosphate <=> 2-Deoxy-5-keto-D-gluconic acid. 2-Deoxy-5-keto-D-gluconic acid + ATP <=> 2-Deoxy-5-keto-D-gluconic acid 6-phosphate + ADP (R05661, EC 2.7.1.92). Catalysed by 5-dehydro-2-deoxygluconokinase: iolC (JJJ14_03335).
- GDP <=> GTP. GTP + Pyruvate <=> GDP + Phosphoenolpyruvate (R00430, EC 2.7.1.40). Catalysed by pyruvate kinase: pyk.
- Guanine <=> GMP. GMP + Diphosphate <=> Guanine + 5-Phospho-alpha-D-ribose 1-diphosphate (R01229, EC 2.4.2.8). Catalysed by hypoxanthine phosphoribosyltransferase: hpt (JJJ14_02250).
- Xanthine <=> Xanthosine 5'-phosphate. Xanthosine 5'-phosphate + Diphosphate <=> Xanthine + 5-Phospho-alpha-D-ribose 1-diphosphate (R02142, EC 2.4.2.8). Catalysed by hypoxanthine phosphoribosyltransferase: hpt.
- Xanthosine <=> Xanthine. Xanthosine + Orthophosphate <=> Xanthine + alpha-D-Ribose 1-phosphate (R02297, EC 2.4.2.1). Catalysed by purine-nucleoside phosphorylase: deoD.
- dGTP <=> dGMP. dGTP + H2O <=> dGMP + Diphosphate (R01855, EC 3.6.1.-). Catalysed by XTP/dITP diphosphohydrolase: rdgB (JJJ14_04415).
- Deoxyguanosine <=> Guanine. Deoxyguanosine + Orthophosphate <=> Guanine + 2-Deoxy-D-ribose 1-phosphate (R01969, EC 2.4.2.1). Catalysed by purine-nucleoside phosphorylase: deoD.
- Tetrahydrofolate <=> 10-Formyltetrahydrofolate. 10-Formyltetrahydrofolate + H2O <=> Formate + Tetrahydrofolate (R00944, EC 3.5.1.10). Catalysed by formyltetrahydrofolate deformylase: purU (JJJ14_03620).
- Adenosine <=> Adenine. Adenosine + Orthophosphate <=> Adenine + alpha-D-Ribose 1-phosphate (R01561, EC 2.4.2.1). Catalysed by purine-nucleoside phosphorylase: deoD.
- dATP <=> dADP. dATP + Pyruvate <=> dADP + Phosphoenolpyruvate (R01138, EC 2.7.1.40). Catalysed by pyruvate kinase: pyk.
- Deoxyadenosine <=> Adenine. Deoxyadenosine + Orthophosphate <=> Adenine + 2-Deoxy-D-ribose 1-phosphate (R02557, EC 2.4.2.1). Catalysed by purine-nucleoside phosphorylase: deoD.
- Hypoxanthine <=> Deoxyinosine. Deoxyinosine + Orthophosphate <=> Hypoxanthine + 2-Deoxy-D-ribose 1-phosphate (R02748, EC 2.4.2.1). Catalysed by purine-nucleoside phosphorylase: deoD.
- IMP <=> Hypoxanthine. IMP + Diphosphate <=> Hypoxanthine + 5-Phospho-alpha-D-ribose 1-diphosphate (R01132, EC 2.4.2.8). Catalysed by hypoxanthine phosphoribosyltransferase: hpt.
- Dimethylallyl diphosphate <=> tRNA containing 6-isopentenyladenosine. Dimethylallyl diphosphate + tRNA adenine <=> Diphosphate + tRNA containing 6-isopentenyladenosine (R01122, EC 2.5.1.75). Catalysed by tRNA dimethylallyltransferase: miaA (JJJ14_04710).
- D-Fructose <=> D-Fructose 6-phosphate. ATP + D-Fructose <=> ADP + D-Fructose 6-phosphate (R00760, EC 2.7.1.4). Catalysed by fructokinase: JJJ14_02080.
- D-Fructose 1-phosphate <=> Glycerone phosphate. D-Fructose 1-phosphate <=> Glycerone phosphate + D-Glyceraldehyde (R02568, EC 4.1.2.13). Catalysed by fructose-bisphosphate aldolase, class II: fbaA.
- D-Mannose <=> D-Mannose 6-phosphate. Protein N(pi)-phospho-L-histidine + D-Mannose <=> Protein histidine + D-Mannose 6-phosphate (R02630, EC 2.7.1.191). Catalysed by mannose PTS system EIID component: manZ (JJJ14_11545).
- beta-D-Glucose <=> beta-D-Glucose 6-phosphate. Polyphosphate + beta-D-Glucose <=> Polyphosphate + beta-D-Glucose 6-phosphate (R02187, EC 2.7.1.63). Catalysed by polyphosphate glucokinase: JJJ14_11205.
- alpha-D-Glucose 6-phosphate <=> alpha-D-Glucose. Protein N(pi)-phospho-L-histidine + D-Glucose <=> Protein histidine + alpha-D-Glucose 6-phosphate (R02738, EC 2.7.1.199). Catalysed by sugar PTS system EIIA component: JJJ14_08645.
- CTP <=> CMP. CTP + H2O <=> CMP + Diphosphate (R00515, EC 3.6.1.-). Catalysed by nucleoside triphosphate pyrophosphatase: maf (JJJ14_09880).
- dUDP <=> dUMP. ATP + dUMP <=> ADP + dUDP (R02098, EC 2.7.4.9). Catalysed by dTMP kinase: tmk.
- L-Serine <=> 5,10-Methylenetetrahydromethanopterin. L-Serine + 5,6,7,8-Tetrahydromethanopterin <=> 5,10-Methylenetetrahydromethanopterin + Glycine + H2O (R09099, EC 2.1.2.1). Catalysed by glycine hydroxymethyltransferase: JJJ14_03655.
- Chitobiose <=> N-Acetyl-D-glucosamine. Chitobiose + H2O <=> 2 N-Acetyl-D-glucosamine (R00022, EC 3.2.1.52). Catalysed by beta-N-acetylhexosaminidase: JJJ14_02025.
- Hydroxyproline <=> L-1-Pyrroline-3-hydroxy-5-carboxylate. Hydroxyproline + NAD+ <=> L-1-Pyrroline-3-hydroxy-5-carboxylate + NADH + H+ (R03291, EC 1.5.1.2). Catalysed by pyrroline-5-carboxylate reductase: proC.
- Hydroxyproline <=> L-1-Pyrroline-3-hydroxy-5-carboxylate. Hydroxyproline + NADP+ <=> L-1-Pyrroline-3-hydroxy-5-carboxylate + NADPH + H+ (R03293, EC 1.5.1.2). Catalysed by pyrroline-5-carboxylate reductase: proC.
- alpha-D-Ribose 1-phosphate <=> D-Ribose 5-phosphate (R01057, EC 5.4.2.2). Catalysed by phosphoglucomutase: JJJ14_00605.
- UMP <=> UTP. UTP + H2O <=> UMP + Diphosphate (R00662, EC 3.6.1.-). Catalysed by nucleoside triphosphate pyrophosphatase: maf.
- UMP <=> Uracil. UMP + Diphosphate <=> Uracil + 5-Phospho-alpha-D-ribose 1-diphosphate (R00966, EC 2.4.2.9). Catalysed by uracil phosphoribosyltransferase: upp (JJJ14_00760); pyrimidine operon attenuation protein / uracil phosphoribosyltransferase: pyrR (JJJ14_06625).
- Thiamin diphosphate <=> Thiamin monophosphate. Thiamin diphosphate + H2O <=> Thiamin monophosphate + Orthophosphate (R00615, EC 3.6.1.-). Catalysed by ribosome biogenesis GTPase / thiamine phosphate phosphatase: rsgA.
- 2,4,6/3,5-Pentahydroxycyclohexanone <=> 3D-3,5/4-Trihydroxycyclohexane-1,2-dione. 2,4,6/3,5-Pentahydroxycyclohexanone <=> 3D-3,5/4-Trihydroxycyclohexane-1,2-dione + H2O (R02782, EC 4.2.1.44). Catalysed by inosose dehydratase: JJJ14_03360.
- 3D-3,5/4-Trihydroxycyclohexane-1,2-dione <=> 5-Deoxy-D-glucuronate. 3D-3,5/4-Trihydroxycyclohexane-1,2-dione + H2O <=> 5-Deoxy-D-glucuronate (R08603, EC 3.7.1.22). Catalysed by 3D-(3,5/4)-trihydroxycyclohexane-1,2-dione acylhydrolase (decyclizing): iolD (JJJ14_03350).
- Links Ubiquinol and Ubiquinone. 2 Ubiquinol + Oxygen + 4 H+ <=> 2 Ubiquinone + 2 H2O + 4 H+ (R11325, EC 7.1.1.7). Catalysed by cytochrome bd ubiquinol oxidase subunit II: cydB (JJJ14_04915).
- L-Homocysteine <=> L-Methionine. S-Methyl-L-methionine + L-Homocysteine <=> 2 L-Methionine (R11063, EC 2.1.1.10). Catalysed by homocysteine S-methyltransferase: mmuM (JJJ14_04500).
- Undecaprenyl-diphospho-N-acetylmuramoyl-L-alanyl-D-glutamyl-meso-2,6-diaminopimeloyl-D-alanyl-D-alanine <=> Undecaprenyl-diphospho-N-acetylmuramoyl-(N-acetylglucosamine)-L-alanyl-D-glutamyl-meso-2,6-diaminopimeloyl-D-alanyl-D-alanine. Undecaprenyl-diphospho-N-acetylmuramoyl-L-alanyl-D-glutamyl-meso-2,6-diaminopimeloyl-D-alanyl-D-alanine + UDP-N-acetyl-alpha-D-glucosamine <=> Undecaprenyl-diphospho-N-acetylmuramoyl-(N-acetylglucosamine)-L-alanyl-D-glutamyl-meso-2,6-diaminopimeloyl-D-alanyl-D-alanine + UDP (R05032, EC 2.4.1.227). Catalysed by UDP-N-acetylglucosamine--N-acetylmuramyl-(pentapeptide) pyrophosphoryl-undecaprenol N-acetylglucosamine transferase: murG (JJJ14_07805).
- Nicotinate D-ribonucleotide <=> Deamino-NAD+. Deamino-NAD+ + H2O <=> AMP + Nicotinate D-ribonucleotide (R03004, EC 3.6.1.22). Catalysed by NAD+ diphosphatase: nudC (JJJ14_08820).
- Nicotinate D-ribonucleoside <=> Nicotinate. Nicotinate D-ribonucleoside + Orthophosphate <=> Nicotinate + alpha-D-Ribose 1-phosphate + H+ (R02295, EC 2.4.2.1). Catalysed by purine-nucleoside phosphorylase: deoD.
- dGDP <=> dGTP. dGTP + Pyruvate <=> dGDP + Phosphoenolpyruvate (R01858, EC 2.7.1.40). Catalysed by pyruvate kinase: pyk.
- dGDP <=> dGMP. ATP + dGMP <=> ADP + dGDP (R02090, EC 2.7.4.8). Catalysed by guanylate kinase: gmk.
- L-Alanine <=> D-Alanine (R00401, EC 5.1.1.1). Catalysed by alanine racemase: alr (JJJ14_03095).
- L-Citrulline <=> L-Arginine. L-Arginine + H2O <=> L-Citrulline + Ammonia (R00552, EC 3.5.3.6). Catalysed by arginine deiminase: JJJ14_06535, JJJ14_10190.
- Indole <=> L-Tryptophan. L-Serine + Indole <=> L-Tryptophan + H2O (R00674, EC 4.2.1.20). Catalysed by tryptophan synthase alpha chain: trpA; tryptophan synthase beta chain: trpB.
- Pyridoxamine phosphate <=> Pyridoxamine. ATP + Pyridoxamine <=> ADP + Pyridoxamine phosphate (R02493, EC 2.7.1.35). Catalysed by pyridoxine kinase: thiD.
- O-Phospho-L-serine <=> L-Cysteine. O-Phospho-L-serine + Hydrogen sulfide <=> L-Cysteine + Orthophosphate (R07274, EC 2.5.1.47). Catalysed by cysteine synthase: cysK.
- Thymine <=> Thymidine. Thymidine + Orthophosphate <=> Thymine + 2-Deoxy-D-ribose 1-phosphate (R01570, EC 2.4.2.4). Catalysed by thymidine phosphorylase: JJJ14_03760.
- dTTP <=> dTMP. dTTP + H2O <=> dTMP + Diphosphate (R11323, EC 3.6.1.-). Catalysed by nucleoside triphosphate pyrophosphatase: maf.
- ADP-glucose <=> alpha-Maltose 1-phosphate. ADP-glucose + D-Glucose 1-phosphate <=> ADP + alpha-Maltose 1-phosphate (R11530, EC 2.4.1.342). Catalysed by alpha-maltose-1-phosphate synthase: glgA (JJJ14_05525).
- alpha-Maltose 1-phosphate <=> Amylose. alpha-Maltose 1-phosphate + Amylose(n) <=> Orthophosphate + Amylose(n+2) (R09994, EC 2.4.99.16). Catalysed by starch synthase (maltosyl-transferring): JJJ14_08895.
- Starch <=> Dextrin. Starch <=> Dextrin + Maltose (R02112, EC 3.2.1.1). Catalysed by alpha-amylase: JJJ14_03495; maltose alpha-D-glucosyltransferase / alpha-amylase: treS (JJJ14_08900).
- Maltodextrin <=> Maltose. Maltodextrin + H2O <=> Maltose (R11262, EC 3.2.1.1). Catalysed by alpha-amylase: JJJ14_03495; maltose alpha-D-glucosyltransferase / alpha-amylase: treS.
- Maltose <=> alpha,alpha-Trehalose (R01557, EC 5.4.99.16). Catalysed by maltose alpha-D-glucosyltransferase / alpha-amylase: treS.
- Maltose <=> D-Glucose. Amylose + n D-Glucose <=> n Maltose (R05196, EC 2.4.1.25). Catalysed by 4-alpha-glucanotransferase: malQ.
- Galactosylceramide <=> GM4. Galactosylceramide + N-Acetylneuraminate <=> GM4 + H2O (R04018, EC 3.2.1.18). Catalysed by sialidase-1: JJJ14_09455.
- Glycerone <=> Glycerone phosphate. Phosphoenolpyruvate + Glycerone <=> Pyruvate + Glycerone phosphate (R01012, EC 2.7.1.121). Catalysed by phosphoenolpyruvate---glycerone phosphotransferase subunit DhaK: dhaK (JJJ14_02605); phosphoenolpyruvate---glycerone phosphotransferase subunit DhaL: dhaL (JJJ14_02610), dhaL (JJJ14_08275).
- Raffinose <=> Sucrose. Raffinose + H2O <=> D-Galactose + Sucrose (R01103, EC 3.2.1.22). Catalysed by alpha-galactosidase: JJJ14_12440.
- Melibiose <=> D-Glucose. Melibiose + H2O <=> D-Galactose + D-Glucose (R01101, EC 3.2.1.22). Catalysed by alpha-galactosidase: JJJ14_12440.
- D-Gal alpha 1->6D-Gal alpha 1->6D-Glucose <=> D-Galactose. D-Gal alpha 1->6D-Gal alpha 1->6D-Glucose + H2O <=> D-Galactose + Melibiose (R05549, EC 3.2.1.22). Catalysed by alpha-galactosidase: JJJ14_12440.
- Raffinose <=> Stachyose. Stachyose + H2O <=> Raffinose + D-Galactose (R03634, EC 3.2.1.22). Catalysed by alpha-galactosidase: JJJ14_12440.
- sn-Glycerol 3-phosphate <=> Glycerol. ATP + Glycerol <=> ADP + sn-Glycerol 3-phosphate (R00847, EC 2.7.1.30). Catalysed by glycerol kinase: glpK (JJJ14_02505).
- N-Acetyl-D-glucosamine 6-phosphate <=> D-Glucosamine 6-phosphate. N-Acetyl-D-glucosamine 6-phosphate + H2O <=> D-Glucosamine 6-phosphate + Acetate (R02059, EC 3.5.1.25). Catalysed by N-acetylglucosamine-6-phosphate deacetylase: JJJ14_03600.
- Lactosylceramide <=> Globotriaosylceramide. H2O + Globotriaosylceramide <=> D-Galactose + Lactosylceramide (R05961, EC 3.2.1.22). Catalysed by alpha-galactosidase: JJJ14_12440.
- CDP-diacylglycerol <=> Phosphatidylglycerophosphate. CDP-diacylglycerol + sn-Glycerol 3-phosphate <=> CMP + Phosphatidylglycerophosphate (R01801, EC 2.7.8.5). Catalysed by CDP-diacylglycerol---glycerol-3-phosphate 3-phosphatidyltransferase: pgsA (JJJ14_04610).
- Cardiolipin <=> Phosphatidylglycerol. 2 Phosphatidylglycerol <=> Cardiolipin + Glycerol (R07390, EC 2.7.8.-). Catalysed by cardiolipin synthase A/B: JJJ14_01495.
- D-Glucose 6-phosphate <=> D-Fructose 6-phosphate (R00771, EC 5.3.1.9). Catalysed by glucose-6-phosphate isomerase: pgi.
- Cys-Gly <=> Glycine + L-Cysteine. Cys-Gly + H2O <=> L-Cysteine + Glycine (R00899, EC 3.4.11.2). Catalysed by aminopeptidase N: pepN (JJJ14_06285), pepN (JJJ14_08625).
- R-S-Cysteinylglycine <=> S-Substituted L-cysteine. R-S-Cysteinylglycine + H2O <=> S-Substituted L-cysteine + Glycine (R04951, EC 3.4.11.2). Catalysed by aminopeptidase N: pepN.
- ITP <=> IMP. ITP + H2O <=> IMP + Diphosphate (R00720, EC 3.6.1.66). Catalysed by XTP/dITP diphosphohydrolase: rdgB.
- ITP <=> IDP. ATP + IDP <=> ADP + ITP (R00722, EC 2.7.4.6). Catalysed by nucleoside-diphosphate kinase: ndk.
- Mannitol <=> D-Fructose. Mannitol + NAD+ <=> D-Fructose + NADH + H+ (R00868, EC 1.1.1.67). Catalysed by mannitol 2-dehydrogenase: JJJ14_02470.
- Nicotinamide-beta-riboside <=> Nicotinamide. Nicotinamide-beta-riboside + Orthophosphate <=> Nicotinamide + alpha-D-Ribose 1-phosphate (R02294, EC 2.4.2.1). Catalysed by purine-nucleoside phosphorylase: deoD.
- Nicotinamide D-ribonucleotide <=> NAD+. NAD+ + H2O <=> AMP + Nicotinamide D-ribonucleotide (R00103, EC 3.6.1.22). Catalysed by NAD+ diphosphatase: nudC.
- Deoxyuridine <=> Uracil. Deoxyuridine + Orthophosphate <=> Uracil + 2-Deoxy-D-ribose 1-phosphate (R02484, EC 2.4.2.4, 2.4.2.1). Catalysed by thymidine phosphorylase: JJJ14_03760; purine-nucleoside phosphorylase: deoD.
- beta-D-Fructose 6-phosphate <=> alpha-D-Glucose 6-phosphate. alpha-D-Glucose 6-phosphate <=> beta-D-Fructose 6-phosphate (R02740, EC 5.3.1.9). Catalysed by glucose-6-phosphate isomerase: pgi.
- 3-Oxoacyl-[acyl-carrier protein] <=> (3R)-3-Hydroxyacyl-[acyl-carrier protein]. (3R)-3-Hydroxyacyl-[acyl-carrier protein] + NADP+ <=> 3-Oxoacyl-[acyl-carrier protein] + NADPH + H+ (R02767, EC 1.1.1.100). Catalysed by 3-oxoacyl-[acyl-carrier protein] reductase: JJJ14_01165.
- UDP-N-acetylmuramoyl-L-alanine <=> UDP-N-acetylmuramoyl-L-alanyl-D-glutamate. ATP + UDP-N-acetylmuramoyl-L-alanine + D-Glutamate <=> ADP + Orthophosphate + UDP-N-acetylmuramoyl-L-alanyl-D-glutamate (R02783, EC 6.3.2.9). Catalysed by UDP-N-acetylmuramoylalanine--D-glutamate ligase: murD (JJJ14_07815).
- MurAc(oyl-L-Ala-D-gamma-Glu-L-Lys-D-Ala-D-Ala)-diphospho-undecaprenol <=> Undecaprenyl-diphospho-N-acetylmuramoyl-(N-acetylglucosamine)-L-alanyl-gamma-D-glutamyl-L-lysyl-D-alanyl-D-alanine. MurAc(oyl-L-Ala-D-gamma-Glu-L-Lys-D-Ala-D-Ala)-diphospho-undecaprenol + UDP-N-acetyl-alpha-D-glucosamine <=> Undecaprenyl-diphospho-N-acetylmuramoyl-(N-acetylglucosamine)-L-alanyl-gamma-D-glutamyl-L-lysyl-D-alanyl-D-alanine + UDP (R05662, EC 2.4.1.227). Catalysed by UDP-N-acetylglucosamine--N-acetylmuramyl-(pentapeptide) pyrophosphoryl-undecaprenol N-acetylglucosamine transferase: murG.
- Undecaprenyl-diphospho-N-acetylmuramoyl-(N-acetylglucosamine)-L-alanyl-gamma-D-glutamyl-L-lysyl-D-alanyl-D-alanine <=> Undecaprenyl-diphospho-N-acetylmuramoyl-(N-acetylglucosamine)-L-alanyl-D-isoglutaminyl-L-lysyl-D-alanyl-D-alanine. ATP + Undecaprenyl-diphospho-N-acetylmuramoyl-(N-acetylglucosamine)-L-alanyl-gamma-D-glutamyl-L-lysyl-D-alanyl-D-alanine + Ammonia <=> ADP + Orthophosphate + Undecaprenyl-diphospho-N-acetylmuramoyl-(N-acetylglucosamine)-L-alanyl-D-isoglutaminyl-L-lysyl-D-alanyl-D-alanine (R05030, EC 6.3.5.13). Catalysed by lipid II isoglutaminyl synthase (glutamine-hydrolysing): JJJ14_01130.
- XTP <=> Xanthosine 5'-phosphate. XTP + H2O <=> Xanthosine 5'-phosphate + Diphosphate (R02720, EC 3.6.1.66). Catalysed by XTP/dITP diphosphohydrolase: rdgB.
- 3-Mercaptolactate <=> Mercaptopyruvate. 3-Mercaptolactate + NAD+ <=> Mercaptopyruvate + NADH + H+ (R03104, EC 1.1.1.27). Catalysed by L-lactate dehydrogenase: JJJ14_04755.
- UDP-N-acetylmuramoyl-L-alanine <=> UDP-N-acetylmuramate. ATP + UDP-N-acetylmuramate + L-Alanine <=> ADP + Orthophosphate + UDP-N-acetylmuramoyl-L-alanine (R03193, EC 6.3.2.8). Catalysed by UDP-N-acetylmuramate--alanine ligase: murC (JJJ14_07800).
- Carbamate <=> Carbamoyl phosphate. ATP + Carbamate <=> ADP + Carbamoyl phosphate (R01395, EC 6.3.5.5). Catalysed by carbamoyl-phosphate synthase large subunit: carB; carbamoyl-phosphate synthase small subunit: carA.
- D-Allose 6-phosphate <=> D-Allulose 6-phosphate (R09030, EC 5.3.1.6). Catalysed by ribose 5-phosphate isomerase B: JJJ14_10555.
- Glutaminyl-tRNA <=> L-Glutamyl-tRNA(Gln). Glutaminyl-tRNA + L-Glutamate + Orthophosphate + ADP <=> L-Glutamyl-tRNA(Gln) + L-Glutamine + ATP + H2O (R03905, EC 6.3.5.7). Catalysed by aspartyl-tRNA(Asn)/glutamyl-tRNA(Gln) amidotransferase subunit A: gatA (JJJ14_04030); aspartyl-tRNA(Asn)/glutamyl-tRNA(Gln) amidotransferase subunit B: gatB (JJJ14_04035); aspartyl-tRNA(Asn)/glutamyl-tRNA(Gln) amidotransferase subunit C: gatC (JJJ14_04025).
- alpha-D-Galactosyl-(1->4)-beta-D-galactosyl-(1->4)-beta-D-glucosyl-(1<->1)-ceramide <=> Lactosylceramide. alpha-D-Galactosyl-(1->4)-beta-D-galactosyl-(1->4)-beta-D-glucosyl-(1<->1)-ceramide + H2O <=> D-Galactose + Lactosylceramide (R03618, EC 3.2.1.22). Catalysed by alpha-galactosidase: JJJ14_12440.
- GM3 <=> Lactosylceramide. Lactosylceramide + N-Acetylneuraminate <=> GM3 + H2O (R03491, EC 3.2.1.18). Catalysed by sialidase-1: JJJ14_09455.
- L-Selenocystathionine <=> Selenohomocysteine. L-Selenocystathionine + H2O <=> Selenohomocysteine + Ammonia + Pyruvate (R04941, EC 4.4.1.13). Catalysed by cysteine-S-conjugate beta-lyase: JJJ14_00460.
- Selenohomocysteine <=> L-Selenomethionine. Selenohomocysteine + 5-Methyltetrahydropteroyltri-L-glutamate <=> L-Selenomethionine + Tetrahydropteroyltri-L-glutamate (R09365, EC 2.1.1.14). Catalysed by 5-methyltetrahydropteroyltriglutamate--homocysteine methyltransferase: metE.
- (S)-2-Aminobutanoate <=> 2-Oxobutanoate. (S)-2-Aminobutanoate + 2-Oxoglutarate <=> 2-Oxobutanoate + L-Glutamate (R10991, EC 2.6.1.42). Catalysed by branched-chain amino acid aminotransferase: JJJ14_04115.

## Other genes on the map
- atpB (JJJ14_03545): F-type H+-transporting ATPase subunit a [K02108]
- atpE (JJJ14_03550): F-type H+-transporting ATPase subunit c [K02110]
- atpD (JJJ14_03575): F-type H+/Na+-transporting ATPase subunit beta [K02112; EC 7.1.2.2, 7.2.2.1]
- JJJ14_03580: F0F1 ATP synthase subunit epsilon [K02114]
- JJJ14_03570: F0F1 ATP synthase subunit gamma [K02115]
- JJJ14_07835: penicillin-binding protein 2 [K03587; EC 3.4.16.4]
- JJJ14_12360: penicillin-binding protein 2 [K05364]

## Modules complete in this genome
- Lysine biosynthesis, DAP dehydrogenase pathway, aspartate => lysine (M00526)
- Valine/isoleucine biosynthesis, pyruvate => valine / 2-oxobutanoate => isoleucine (M00019)
- Cysteine biosynthesis, serine => cysteine (M00021)
- Tryptophan biosynthesis, chorismate => tryptophan (M00023)
- C10-C20 isoprenoid biosynthesis, bacteria (M00364)
- C10-C20 isoprenoid biosynthesis, archaea (M00365)
- Histidine biosynthesis, PRPP => histidine (M00026)
- Ornithine biosynthesis, glutamate => ornithine (M00028)
- De novo purine biosynthesis, PRPP + glutamine => IMP (M00048)
- Adenine ribonucleotide biosynthesis, IMP => ADP,ATP (M00049)
- Deoxyribonucleotide biosynthesis, ADP/GDP/CDP/UDP => dATP/dGTP/dCTP/dUTP (M00053)
- NADH:quinone oxidoreductase, prokaryotes (M00144)
- Citrate cycle, first carbon oxidation, oxaloacetate => 2-oxoglutarate (M00010)
- Citrate cycle, second carbon oxidation, 2-oxoglutarate => oxaloacetate (M00011)
- Glycolysis, core module involving three-carbon compounds (M00002)
- Glycolysis (Embden-Meyerhof pathway), glucose => pyruvate (M00001)
- Pantothenate biosynthesis, valine/L-aspartate => pantothenate (M00119)
- Pentose phosphate pathway, non-oxidative phase, fructose-6P => ribose-5P (M00007)
- Proline biosynthesis, glutamate => proline (M00015)
- Coenzyme A biosynthesis, pantothenate => CoA (M00120)
- C5 isoprenoid biosynthesis, non-mevalonate pathway (M00096)
- UDP-Glc biosynthesis, Glc => UDP-Glc (M00549)
- Isoleucine biosynthesis, threonine => 2-oxobutanoate => isoleucine (M00570)
- F-type ATPase, prokaryotes and chloroplasts (M00157)
- Phosphate acetyltransferase-acetate kinase pathway, acetyl-CoA => acetate (M00579)
- Leucine biosynthesis, 2-oxoisovalerate => 2-oxoisocaproate (M00432)
- Fatty acid biosynthesis, elongation (M00083)
- Pyruvate oxidation, pyruvate => acetyl-CoA (M00307)
- dTDP-L-Rha biosynthesis, Glc-1P => dTDP-L-Rha (M00793)
- Lipoic acid biosynthesis, plants and bacteria, octanoyl-ACP => dihydrolipoyl-E2/H (M00881)
- UDP-GlcNAc biosynthesis, prokaryotes, Fru-6P => UDP-GlcNAc (M00909)
- Pyridoxal phosphate biosynthesis, R5P + glyceraldehyde-3P + glutamine => pyridoxal-P (M00916)
- UDP-MurNAc biosynthesis, Fru-6P => UDP-MurNAc (M00995)
- UDP-ManNAcA biosynthesis, UDP-GlcNAc => UDP-ManNAcA (M01014)
- GDP-Man biosynthesis, Fru-6P => GDP-Man (M01000)
